Biosynthesis of cofactors - Novosphingobium olei
KEGG pathway nol01240
Organism: Novosphingobium olei (Prokaryotes > Bacteria > Alphaproteobacteria > Novosphingobium)
Genes are placed on KEGG's reference pathway by orthology. The organism may not use every step.
Only part of this genome's gene assignments is listed here.
Class: Pathway map

Cobalamin biosynthesis, cobyrinate a,c-diamide => cobalamin (module M00122, complete in this genome):
1. Cob(II)yrinate a,c diamide => Adenosyl cobyrinate a,c diamide. 2 ATP + 2 Cob(II)yrinate a,c diamide + [Reduced NADPH---hemoprotein reductase] <=> 2 Triphosphate + 2 Adenosyl cobyrinate a,c diamide + [Oxidized NADPH---hemoprotein reductase] (R12184, EC 2.5.1.17). Catalysed by cob(I)alamin adenosyltransferase: cobO (NSDW_16020).
2. Adenosyl cobyrinate a,c diamide => Adenosyl cobyrinate hexaamide. Reaction R05225.
3. Adenosyl cobyrinate hexaamide => Adenosyl cobinamide. ATP + Adenosyl cobyrinate hexaamide + (R)-1-Aminopropan-2-ol <=> ADP + Orthophosphate + Adenosyl cobinamide (R07302, EC 6.3.1.10). Catalysed by cobalamin biosynthesis protein CobC: NSDW_15950; adenosylcobinamide-phosphate synthase: cbiB (NSDW_15940).
4. Adenosyl cobinamide => Adenosyl cobinamide phosphate. Adenosyl cobinamide + ATP <=> Adenosyl cobinamide phosphate + ADP (R05221, EC 2.7.1.156). Catalysed by adenosylcobinamide kinase / adenosylcobinamide-phosphate guanylyltransferase: cobU (NSDW_15920). Alternatively: Adenosyl cobinamide + GTP <=> Adenosyl cobinamide phosphate + GDP (R06558, EC 2.7.1.156). Catalysed by adenosylcobinamide kinase / adenosylcobinamide-phosphate guanylyltransferase: cobU.
Alternative to steps 3-4: Adenosyl cobyrinate hexaamide => Adenosyl cobinamide phosphate. Adenosyl cobyrinate hexaamide + D-1-Aminopropan-2-ol O-phosphate + ATP <=> Adenosyl cobinamide phosphate + ADP + Orthophosphate (R06529, EC 6.3.1.10). Catalysed by cobalamin biosynthesis protein CobC: NSDW_15950; adenosylcobinamide-phosphate synthase: cbiB.
5. Adenosyl cobinamide phosphate => Adenosine-GDP-cobinamide. Adenosyl cobinamide phosphate + GTP <=> Adenosine-GDP-cobinamide + Diphosphate (R05222, EC 2.7.7.62). Catalysed by adenosylcobinamide kinase / adenosylcobinamide-phosphate guanylyltransferase: cobU.
6. New starting compound: Dimethylbenzimidazole => N1-(5-Phospho-alpha-D-ribosyl)-5,6-dimethylbenzimidazole. Nicotinate D-ribonucleotide + Dimethylbenzimidazole <=> Nicotinate + N1-(5-Phospho-alpha-D-ribosyl)-5,6-dimethylbenzimidazole + H+ (R04148, EC 2.4.2.21). Catalysed by nicotinate-nucleotide--dimethylbenzimidazole phosphoribosyltransferase: cobT (NSDW_15980).
7. N1-(5-Phospho-alpha-D-ribosyl)-5,6-dimethylbenzimidazole => alpha-Ribazole. Reaction R04594.
8. Adenosine-GDP-cobinamide + alpha-Ribazole => Cobamide coenzyme. Cobamide coenzyme + GMP <=> Adenosine-GDP-cobinamide + alpha-Ribazole (R05223, EC 2.7.8.26). Catalysed by adenosylcobinamide-GDP ribazoletransferase: cobS (NSDW_15960).

Pyrimidine ribonucleotide biosynthesis, UMP => UDP/UTP,CDP/CTP (module M00052, complete in this genome):
1. UMP <=> UDP. ATP + UMP <=> ADP + UDP (R00158, EC 2.7.4.22). Catalysed by uridylate kinase: pyrH (NSDW_28560).
2. UDP <=> UTP. ATP + UDP <=> ADP + UTP (R00156, EC 2.7.4.6). Catalysed by nucleoside-diphosphate kinase: ndk (NSDW_31350).
3. UTP => CTP. ATP + UTP + Ammonia <=> ADP + Orthophosphate + CTP (R00571, EC 6.3.4.2). Catalysed by CTP synthase: NSDW_17830. Alternatively: ATP + UTP + L-Glutamine + H2O <=> ADP + Orthophosphate + CTP + L-Glutamate (R00573, EC 6.3.4.2). Catalysed by CTP synthase: NSDW_17830.
4. CTP <=> CDP. ATP + CDP <=> ADP + CTP (R00570, EC 2.7.4.6). Catalysed by nucleoside-diphosphate kinase: ndk.

Biotin biosynthesis, pimeloyl-ACP/CoA => biotin (module M00123, complete in this genome):
1. Pimeloyl-[acyl-carrier protein] => 8-Amino-7-oxononanoate. Pimeloyl-[acyl-carrier protein] + L-Alanine <=> 8-Amino-7-oxononanoate + Acyl-carrier protein + CO2 (R10124, EC 2.3.1.47). Catalysed by 8-amino-7-oxononanoate synthase: NSDW_29860.
2. New starting compound: Pimeloyl-CoA => 8-Amino-7-oxononanoate. Pimeloyl-CoA + L-Alanine <=> 8-Amino-7-oxononanoate + CoA + CO2 (R03210, EC 2.3.1.47). Catalysed by 8-amino-7-oxononanoate synthase: NSDW_29860.
3. 8-Amino-7-oxononanoate => 7,8-Diaminononanoate. S-Adenosyl-L-methionine + 8-Amino-7-oxononanoate <=> S-Adenosyl-4-methylthio-2-oxobutanoate + 7,8-Diaminononanoate (R03231, EC 2.6.1.62). Catalysed by adenosylmethionine---8-amino-7-oxononanoate aminotransferase: NSDW_29840.
4. 7,8-Diaminononanoate => Dethiobiotin. ATP + 7,8-Diaminononanoate + CO2 <=> ADP + Orthophosphate + Dethiobiotin (R03182, EC 6.3.3.3). Catalysed by dethiobiotin synthetase: bioD (NSDW_29850).
5. Dethiobiotin => Biotin. Dethiobiotin + Sulfur donor + 2 S-Adenosyl-L-methionine + 2 e- + 2 H+ <=> Biotin + 2 L-Methionine + 2 5'-Deoxyadenosine (R01078, EC 2.8.1.6). Catalysed by biotin synthase: bioB (NSDW_29870).

Coenzyme A biosynthesis, pantothenate => CoA (module M00120, complete in this genome):
1. Pantothenate => D-4'-Phosphopantothenate. Reaction R03018.
2. D-4'-Phosphopantothenate => (R)-4'-Phosphopantothenoyl-L-cysteine. CTP + D-4'-Phosphopantothenate + L-Cysteine <=> CMP + Diphosphate + (R)-4'-Phosphopantothenoyl-L-cysteine (R04231, EC 6.3.2.5). Catalysed by phosphopantothenoylcysteine decarboxylase / phosphopantothenate---cysteine ligase: coaBC (NSDW_03610).
3. (R)-4'-Phosphopantothenoyl-L-cysteine => Pantetheine 4'-phosphate. (R)-4'-Phosphopantothenoyl-L-cysteine <=> Pantetheine 4'-phosphate + CO2 (R03269, EC 4.1.1.36). Catalysed by phosphopantothenoylcysteine decarboxylase / phosphopantothenate---cysteine ligase: coaBC.
4. Pantetheine 4'-phosphate => Dephospho-CoA. ATP + Pantetheine 4'-phosphate <=> Diphosphate + Dephospho-CoA (R03035, EC 2.7.7.3). Catalysed by pantetheine-phosphate adenylyltransferase: coaD (NSDW_19490).
5. Dephospho-CoA => CoA. ATP + Dephospho-CoA <=> ADP + CoA (R00130, EC 2.7.1.24). Catalysed by dephospho-CoA kinase: coaE (NSDW_34610).

Lipoic acid biosynthesis, plants and bacteria, octanoyl-ACP => dihydrolipoyl-E2/H (module M00881, complete in this genome):
1. Octanoyl-[acp] => [Lipoyl-carrier protein E2]-N6-octanoyl-L-lysine. Octanoyl-[acp] + Lipoyl-carrier protein E2 <=> [Lipoyl-carrier protein E2]-N6-octanoyl-L-lysine + Acyl-carrier protein (R12427, EC 2.3.1.181). Catalysed by lipoyl(octanoyl) transferase: lipB (NSDW_34790).
2. [Lipoyl-carrier protein E2]-N6-octanoyl-L-lysine => Enzyme N6-(dihydrolipoyl)lysine. [Lipoyl-carrier protein E2]-N6-octanoyl-L-lysine + [Fe-S] cluster scaffold protein carrying a [4Fe-4S]2+ cluster + 2 S-Adenosyl-L-methionine + 2 Reduced [2Fe-2S] ferredoxin + 8 H+ <=> Enzyme N6-(dihydrolipoyl)lysine + [Fe-S] cluster scaffold protein + 2 Hydrogen sulfide + 4 Fe2+ + 2 L-Methionine + 2 5'-Deoxyadenosine + 2 Oxidized [2Fe-2S] ferredoxin (R12423, EC 2.8.1.8). Catalysed by lipoyl synthase: lipA (NSDW_16330).
3. From the substrate of step 1: Octanoyl-[acp] => [Glycine cleavage system H]-N6-octanoyl-L-lysine. Octanoyl-[acp] + Glycine cleavage system H <=> [Glycine cleavage system H]-N6-octanoyl-L-lysine + Acyl-carrier protein (R12428, EC 2.3.1.181). Catalysed by lipoyl(octanoyl) transferase: lipB.
4. [Glycine cleavage system H]-N6-octanoyl-L-lysine => Dihydrolipoylprotein. [Glycine cleavage system H]-N6-octanoyl-L-lysine + [Fe-S] cluster scaffold protein carrying a [4Fe-4S]2+ cluster + 2 S-Adenosyl-L-methionine + 2 Reduced [2Fe-2S] ferredoxin + 8 H+ <=> Dihydrolipoylprotein + [Fe-S] cluster scaffold protein + 2 Hydrogen sulfide + 4 Fe2+ + 2 L-Methionine + 2 5'-Deoxyadenosine + 2 Oxidized [2Fe-2S] ferredoxin (R12424, EC 2.8.1.8). Catalysed by lipoyl synthase: lipA.

Adenine ribonucleotide biosynthesis, IMP => ADP,ATP (module M00049, complete in this genome):
1. IMP => N6-(1,2-Dicarboxyethyl)-AMP. GTP + IMP + L-Aspartate <=> GDP + Orthophosphate + N6-(1,2-Dicarboxyethyl)-AMP (R01135, EC 6.3.4.4). Catalysed by adenylosuccinate synthase: NSDW_21640.
2. N6-(1,2-Dicarboxyethyl)-AMP => AMP. N6-(1,2-Dicarboxyethyl)-AMP <=> Fumarate + AMP (R01083, EC 4.3.2.2). Catalysed by adenylosuccinate lyase: purB (NSDW_17690).
3. AMP => ADP. Reaction R00127 or R00333.
4. ADP => ATP. ATP + NDP <=> ADP + Nucleoside triphosphate (R00331, EC 2.7.4.6). Catalysed by nucleoside-diphosphate kinase: ndk.

Heme biosynthesis, plants and bacteria, glutamate => heme (module M00121, partly present):
1. L-Glutamate => L-Glutamyl-tRNA(Glu). tRNA(Glu) + L-Glutamate + ATP <=> L-Glutamyl-tRNA(Glu) + Diphosphate + AMP (R05578, EC 6.1.1.17). Catalysed by glutamyl-tRNA synthetase: gltX (NSDW_03950), gltX (NSDW_17980).
2. L-Glutamyl-tRNA(Glu) => (S)-4-Amino-5-oxopentanoate. Reaction R04109.
3. (S)-4-Amino-5-oxopentanoate => 5-Aminolevulinate. 5-Aminolevulinate <=> (S)-4-Amino-5-oxopentanoate (R02272, EC 5.4.3.8). Catalysed by glutamate-1-semialdehyde 2,1-aminomutase: NSDW_15130.
4. 5-Aminolevulinate => Porphobilinogen. 2 5-Aminolevulinate <=> Porphobilinogen + 2 H2O (R00036, EC 4.2.1.24). Catalysed by porphobilinogen synthase: hemB (NSDW_34420).
5. Porphobilinogen => Hydroxymethylbilane. 4 Porphobilinogen + H2O <=> Hydroxymethylbilane + 4 Ammonia (R00084, EC 2.5.1.61). Catalysed by hydroxymethylbilane synthase: hemC (NSDW_21890).
6. Hydroxymethylbilane => Uroporphyrinogen III. Reaction R03165.
7. Uroporphyrinogen III => Coproporphyrinogen III. Uroporphyrinogen III <=> Coproporphyrinogen III + 4 CO2 (R03197, EC 4.1.1.37). Catalysed by uroporphyrinogen decarboxylase: hemE (NSDW_34650).
8. Coproporphyrinogen III => Protoporphyrinogen IX. Coproporphyrinogen III + Oxygen <=> Protoporphyrinogen IX + 2 CO2 + 2 H2O (R03220, EC 1.3.3.3). Catalysed by coproporphyrinogen III oxidase: hemF (NSDW_17020). Alternatively: Coproporphyrinogen III + 2 S-Adenosyl-L-methionine <=> Protoporphyrinogen IX + 2 CO2 + 2 L-Methionine + 2 5'-Deoxyadenosine (R06895, EC 1.3.98.3). Catalysed by oxygen-independent coproporphyrinogen III oxidase: hemN (NSDW_17200).
9. Protoporphyrinogen IX => Protoporphyrin. Reaction R03222 or R09489 or R12605.
10. Protoporphyrin => Heme. Protoporphyrin + Fe2+ <=> Heme + 2 H+ (R00310, EC 4.98.1.1). Catalysed by protoporphyrin/coproporphyrin ferrochelatase: hemH (NSDW_37180).

Pimeloyl-ACP biosynthesis, BioC-BioH pathway, malonyl-ACP => pimeloyl-ACP (module M00572, partly present):
1. Malonyl-[acyl-carrier protein] => Malonyl-[acp] methyl ester. Reaction R09543.
2. Malonyl-[acp] methyl ester => 3-Ketoglutaryl-[acp] methyl ester. Malonyl-[acp] methyl ester + Malonyl-[acyl-carrier protein] <=> 3-Ketoglutaryl-[acp] methyl ester + CO2 + Acyl-carrier protein (R10115, EC 2.3.1.179). Catalysed by 3-oxoacyl-[acyl-carrier-protein] synthase II: fabF (NSDW_24000).
3. 3-Ketoglutaryl-[acp] methyl ester => 3-Hydroxyglutaryl-[acp] methyl ester. 3-Ketoglutaryl-[acp] methyl ester + NADPH + H+ <=> 3-Hydroxyglutaryl-[acp] methyl ester + NADP+ (R10116, EC 1.1.1.100). Catalysed by 3-oxoacyl-[acyl-carrier protein] reductase: NSDW_22980.
4. 3-Hydroxyglutaryl-[acp] methyl ester => Enoylglutaryl-[acp] methyl ester. 3-Hydroxyglutaryl-[acp] methyl ester <=> Enoylglutaryl-[acp] methyl ester + H2O (R10117, EC 4.2.1.59). Catalysed by 3-hydroxyacyl-[acyl-carrier-protein] dehydratase: fabZ (NSDW_28480).
5. Enoylglutaryl-[acp] methyl ester => Glutaryl-[acp] methyl ester. Enoylglutaryl-[acp] methyl ester + NADPH + H+ <=> Glutaryl-[acp] methyl ester + NADP+ (R10118, EC 1.3.1.10). Catalysed by enoyl-[acyl-carrier protein] reductase I: fabI (NSDW_34290).
6. Glutaryl-[acp] methyl ester => 3-Ketopimeloyl-[acp] methyl ester. Glutaryl-[acp] methyl ester + Malonyl-[acyl-carrier protein] <=> 3-Ketopimeloyl-[acp] methyl ester + CO2 + Acyl-carrier protein (R10119, EC 2.3.1.179). Catalysed by 3-oxoacyl-[acyl-carrier-protein] synthase II: fabF.
7. 3-Ketopimeloyl-[acp] methyl ester => 3-Hydroxypimeloyl-[acp] methyl ester. 3-Ketopimeloyl-[acp] methyl ester + NADPH + H+ <=> 3-Hydroxypimeloyl-[acp] methyl ester + NADP+ (R10120, EC 1.1.1.100). Catalysed by 3-oxoacyl-[acyl-carrier protein] reductase: NSDW_22980.
8. 3-Hydroxypimeloyl-[acp] methyl ester => Enoylpimeloyl-[acp] methyl ester. 3-Hydroxypimeloyl-[acp] methyl ester <=> Enoylpimeloyl-[acp] methyl ester + H2O (R10121, EC 4.2.1.59). Catalysed by 3-hydroxyacyl-[acyl-carrier-protein] dehydratase: fabZ.
9. Enoylpimeloyl-[acp] methyl ester => Pimeloyl-[acyl-carrier protein] methyl ester. Enoylpimeloyl-[acp] methyl ester + NADPH + H+ <=> Pimeloyl-[acyl-carrier protein] methyl ester + NADP+ (R10122, EC 1.3.1.10). Catalysed by enoyl-[acyl-carrier protein] reductase I: fabI.
10. Pimeloyl-[acyl-carrier protein] methyl ester => Pimeloyl-[acyl-carrier protein]. Reaction R09725.

Ubiquinone biosynthesis, prokaryotes, chorismate (+ polyprenyl-PP) => ubiquinol (module M00117, partly present):
1. Chorismate <=> 4-Hydroxybenzoate. Reaction R01302.
2. 4-Hydroxybenzoate + all-trans-Polyprenyl diphosphate => 4-Hydroxy-3-polyprenylbenzoate. all-trans-Polyprenyl diphosphate + 4-Hydroxybenzoate <=> 4-Hydroxy-3-polyprenylbenzoate + Diphosphate (R05000, EC 2.5.1.39). Catalysed by 4-hydroxybenzoate polyprenyltransferase: ubiA (NSDW_26390).
3. 4-Hydroxy-3-polyprenylbenzoate => 2-Polyprenylphenol. Reaction R04985.
4. 2-Polyprenylphenol => 2-Polyprenyl-6-hydroxyphenol. Reaction R08768.
5. 2-Polyprenyl-6-hydroxyphenol => 2-Polyprenyl-6-methoxyphenol. 2-Polyprenyl-6-hydroxyphenol + S-Adenosyl-L-methionine <=> 2-Polyprenyl-6-methoxyphenol + S-Adenosyl-L-homocysteine (R08769, EC 2.1.1.222). Catalysed by 2-polyprenyl-6-hydroxyphenyl methylase / 3-demethylubiquinone-9 3-methyltransferase: ubiG (NSDW_37020).
6. 2-Polyprenyl-6-methoxyphenol => 2-Methoxy-6-all-trans-polyprenyl-1,4-benzoquinol. Reaction R12658.
7. 2-Methoxy-6-all-trans-polyprenyl-1,4-benzoquinol => 5-Methoxy-2-methyl-3-(all-trans-polyprenyl)benzene-1,4-diol. S-Adenosyl-L-methionine + 2-Methoxy-6-all-trans-polyprenyl-1,4-benzoquinol <=> S-Adenosyl-L-homocysteine + 5-Methoxy-2-methyl-3-(all-trans-polyprenyl)benzene-1,4-diol (R09737, EC 2.1.1.201). Catalysed by demethylmenaquinone methyltransferase / 2-methoxy-6-polyprenyl-1,4-benzoquinol methylase: NSDW_03650.
8. 5-Methoxy-2-methyl-3-(all-trans-polyprenyl)benzene-1,4-diol => 3-Demethylubiquinol. 5-Methoxy-2-methyl-3-(all-trans-polyprenyl)benzene-1,4-diol + Reduced acceptor + Oxygen <=> 3-Demethylubiquinol + Acceptor + H2O (R12067, EC 1.14.99.60). Catalysed by 3-demethoxyubiquinol 3-hydroxylase: NSDW_06860.
9. 3-Demethylubiquinol => Ubiquinol. S-Adenosyl-L-methionine + 3-Demethylubiquinol <=> S-Adenosyl-L-homocysteine + Ubiquinol (R12657, EC 2.1.1.64). Catalysed by 2-polyprenyl-6-hydroxyphenyl methylase / 3-demethylubiquinone-9 3-methyltransferase: ubiG.

NAD biosynthesis, aspartate => quinolinate => NAD (module M00115, partly present):
1. L-Aspartate => Iminoaspartate. L-Aspartate + Oxygen <=> Iminoaspartate + Hydrogen peroxide (R00481, EC 1.4.3.16). Catalysed by L-aspartate oxidase: nadB (NSDW_01680).
2. Iminoaspartate => Quinolinate. Quinolinate + 2 H2O + Orthophosphate <=> Iminoaspartate + Glycerone phosphate (R04292, EC 2.5.1.72). Catalysed by quinolinate synthase: nadA (NSDW_34860).
3. Quinolinate => Nicotinate D-ribonucleotide. Reaction R03348.
4. Nicotinate D-ribonucleotide => Deamino-NAD+. ATP + Nicotinate D-ribonucleotide <=> Diphosphate + Deamino-NAD+ (R03005, EC 2.7.7.18). Catalysed by nicotinate-nucleotide adenylyltransferase: NSDW_06800.
5. Deamino-NAD+ => NAD+. ATP + Deamino-NAD+ + Ammonia <=> AMP + Diphosphate + NAD+ (R00189, EC 6.3.1.5). Catalysed by NAD+ synthase: NSDW_03980.

C1-unit interconversion, prokaryotes (module M00140, partly present):
1. Tetrahydrofolate => 5,10-Methylenetetrahydrofolate. 5,10-Methylenetetrahydrofolate + Glycine + H2O <=> Tetrahydrofolate + L-Serine (R00945, EC 2.1.2.1). Catalysed by glycine hydroxymethyltransferase: NSDW_19350.
2. 5,10-Methylenetetrahydrofolate <=> 5,10-Methenyltetrahydrofolate. 5,10-Methylenetetrahydrofolate + NADP+ <=> 5,10-Methenyltetrahydrofolate + NADPH (R01220, EC 1.5.1.5). Catalysed by methylenetetrahydrofolate dehydrogenase (NADP+) / methenyltetrahydrofolate cyclohydrolase: folD (NSDW_00410).
3. 5,10-Methenyltetrahydrofolate <=> 10-Formyltetrahydrofolate. 5,10-Methenyltetrahydrofolate + H2O <=> 10-Formyltetrahydrofolate + H+ (R01655, EC 3.5.4.9). Catalysed by methylenetetrahydrofolate dehydrogenase (NADP+) / methenyltetrahydrofolate cyclohydrolase: folD.
4. 10-Formyltetrahydrofolate => Tetrahydrofolate. Reaction R00943.

Thiamine biosynthesis, archaea, AIR (+ NAD+) => TMP/TPP (module M00896, partly present):
1. Glycine + NAD+ => ADP-5-ethyl-4-methylthiazole-2-carboxylate. Reaction R12026.
2. ADP-5-ethyl-4-methylthiazole-2-carboxylate => 2-(2-Carboxy-4-methylthiazol-5-yl)ethyl phosphate. Reaction R10711.
3. New starting compound: Aminoimidazole ribotide => 4-Amino-2-methyl-5-(phosphooxymethyl)pyrimidine. Aminoimidazole ribotide + S-Adenosyl-L-methionine <=> 4-Amino-2-methyl-5-(phosphooxymethyl)pyrimidine + 5'-Deoxyadenosine + L-Methionine + Formate + CO (R03472, EC 4.1.99.17). Catalysed by phosphomethylpyrimidine synthase: thiC (NSDW_15060).
4. 4-Amino-2-methyl-5-(phosphooxymethyl)pyrimidine => 4-Amino-5-hydroxymethyl-2-methylpyrimidine diphosphate. ATP + 4-Amino-2-methyl-5-(phosphooxymethyl)pyrimidine <=> ADP + 4-Amino-5-hydroxymethyl-2-methylpyrimidine diphosphate (R04509, EC 2.7.4.7). Catalysed by hydroxymethylpyrimidine/phosphomethylpyrimidine kinase: thiD (NSDW_02030).
5. 4-Amino-5-hydroxymethyl-2-methylpyrimidine diphosphate + 2-(2-Carboxy-4-methylthiazol-5-yl)ethyl phosphate => Thiamin monophosphate. Reaction R10712.
6. Thiamin monophosphate => Thiamin diphosphate. ATP + Thiamin monophosphate <=> ADP + Thiamin diphosphate (R00617, EC 2.7.4.16). Catalysed by thiamine-monophosphate kinase: thiL (NSDW_28050).

Further reactions:
Uroporphyrinogen III => Precorrin 2. 2 S-Adenosyl-L-methionine + Uroporphyrinogen III <=> 2 S-Adenosyl-L-homocysteine + Precorrin 2 (R03194, EC 2.1.1.107). Catalysed by uroporphyrin-III C-methyltransferase: cobA (NSDW_02820), cobA (NSDW_27040).
1,4-Dihydroxy-2-naphthoyl-CoA => 1,4-Dihydroxy-2-naphthoate. 1,4-Dihydroxy-2-naphthoyl-CoA + H2O <=> 1,4-Dihydroxy-2-naphthoate + CoA (R07262, EC 3.1.2.28). Catalysed by 1,4-dihydroxy-2-naphthoyl-CoA hydrolase: NSDW_25410.
Hydrogenobyrinate a,c diamide => Cob(II)yrinate a,c diamide. Hydrogenobyrinate a,c diamide + Cobalt ion + ATP + H2O <=> Cob(II)yrinate a,c diamide + Orthophosphate + ADP + H+ (R05227, EC 6.6.1.2). Catalysed by cobaltochelatase CobT: cobT (NSDW_25110).
GTP => 2,5-Diamino-6-(5-phospho-D-ribosylamino)pyrimidin-4(3H)-one. GTP + 4 H2O <=> Formate + 2,5-Diamino-6-(5-phospho-D-ribosylamino)pyrimidin-4(3H)-one + 2 Orthophosphate (R00425, EC 3.5.4.25). Catalysed by GTP cyclohydrolase II: ribA (NSDW_00460); 3,4-dihydroxy 2-butanone 4-phosphate synthase / GTP cyclohydrolase II: ribB (NSDW_32500).
2,5-Diamino-6-(5-phospho-D-ribosylamino)pyrimidin-4(3H)-one => 5-Amino-6-(5'-phosphoribosylamino)uracil. 2,5-Diamino-6-(5-phospho-D-ribosylamino)pyrimidin-4(3H)-one + H2O <=> 5-Amino-6-(5'-phosphoribosylamino)uracil + Ammonia (R03459, EC 3.5.4.26). Catalysed by diaminohydroxyphosphoribosylaminopyrimidine deaminase / 5-amino-6-(5-phosphoribosylamino)uracil reductase: ribD (NSDW_31920).
5-Amino-6-(5'-phosphoribosylamino)uracil => 5-Amino-6-(5'-phospho-D-ribitylamino)uracil. 5-Amino-6-(5'-phospho-D-ribitylamino)uracil + NADP+ <=> 5-Amino-6-(5'-phosphoribosylamino)uracil + NADPH + H+ (R03458, EC 1.1.1.193). Catalysed by diaminohydroxyphosphoribosylaminopyrimidine deaminase / 5-amino-6-(5-phosphoribosylamino)uracil reductase: ribD.
D-Ribulose 5-phosphate => L-3,4-Dihydroxybutan-2-one 4-phosphate. D-Ribulose 5-phosphate <=> L-3,4-Dihydroxybutan-2-one 4-phosphate + Formate (R07281, EC 4.1.99.12). Catalysed by 3,4-dihydroxy 2-butanone 4-phosphate synthase / GTP cyclohydrolase II: ribB.
5-Amino-6-(1-D-ribitylamino)uracil + L-3,4-Dihydroxybutan-2-one 4-phosphate => 6,7-Dimethyl-8-(D-ribityl)lumazine. 5-Amino-6-(1-D-ribitylamino)uracil + L-3,4-Dihydroxybutan-2-one 4-phosphate <=> 6,7-Dimethyl-8-(D-ribityl)lumazine + 2 H2O + Orthophosphate (R04457, EC 2.5.1.78). Catalysed by 6,7-dimethyl-8-ribityllumazine synthase: ribH (NSDW_32510).
1-Deoxy-D-xylulose 5-phosphate + Iminoglycine + Thiocarboxy-[sulfur-carrier protein] => 2-[(2R,5Z)-2-Carboxy-4-methylthiazol-5(2H)-ylidene]ethyl phosphate. 1-Deoxy-D-xylulose 5-phosphate + Iminoglycine + Thiocarboxy-[sulfur-carrier protein] <=> 2-[(2R,5Z)-2-Carboxy-4-methylthiazol-5(2H)-ylidene]ethyl phosphate + Sulfur-carrier protein + 2 H2O (R10247, EC 2.8.1.10). Catalysed by thiazole synthase: thiS (NSDW_33810).
Demethylmenaquinol => Menaquinol. Demethylmenaquinol + S-Adenosyl-L-methionine <=> Menaquinol + S-Adenosyl-L-homocysteine (R09736, EC 2.1.1.163). Catalysed by demethylmenaquinone methyltransferase / 2-methoxy-6-polyprenyl-1,4-benzoquinol methylase: NSDW_03650.
Coproporphyrin III => Fe-coproporphyrin III. Fe-coproporphyrin III + 2 H+ <=> Coproporphyrin III + Fe2+ (R11329, EC 4.99.1.9). Catalysed by protoporphyrin/coproporphyrin ferrochelatase: hemH.
Glycine => 5-Aminolevulinate. Succinyl-CoA + Glycine <=> 5-Aminolevulinate + CoA + CO2 (R00830, EC 2.3.1.37). Catalysed by 5-aminolevulinate synthase: hemA (NSDW_14740).
7,8-Dihydroneopterin => 6-(Hydroxymethyl)-7,8-dihydropterin. 7,8-Dihydroneopterin <=> Glycolaldehyde + 6-(Hydroxymethyl)-7,8-dihydropterin (R03504, EC 4.1.2.25). Catalysed by 7,8-dihydroneopterin aldolase/epimerase/oxygenase: NSDW_26650.
6-(Hydroxymethyl)-7,8-dihydropterin => Dihydropteroate. 6-(Hydroxymethyl)-7,8-dihydropterin + 4-Aminobenzoate <=> Dihydropteroate + H2O (R03066, EC 2.5.1.15). Catalysed by dihydropteroate synthase: folP (NSDW_13800).
6-Hydroxymethyl-7,8-dihydropterin diphosphate => Dihydropteroate. 6-Hydroxymethyl-7,8-dihydropterin diphosphate + 4-Aminobenzoate <=> Diphosphate + Dihydropteroate (R03067, EC 2.5.1.15). Catalysed by dihydropteroate synthase: folP.
Dihydropteroate => Dihydrofolate. ATP + Dihydropteroate + L-Glutamate <=> ADP + Orthophosphate + Dihydrofolate (R02237, EC 6.3.2.12, 6.3.2.17). Catalysed by dihydrofolate synthase / folylpolyglutamate synthase: NSDW_17790.
D-Glucose 1-phosphate => UDP-glucose. UTP + D-Glucose 1-phosphate <=> Diphosphate + UDP-glucose (R00289, EC 2.7.7.9). Catalysed by UTP--glucose-1-phosphate uridylyltransferase: galU (NSDW_00770).
O-Phospho-4-hydroxy-L-threonine => 2-Amino-3-oxo-4-phosphonooxybutyrate. O-Phospho-4-hydroxy-L-threonine + NAD+ <=> 2-Amino-3-oxo-4-phosphonooxybutyrate + NADH + H+ (R05681, EC 1.1.1.262). Catalysed by 4-hydroxythreonine-4-phosphate dehydrogenase: pdxA (NSDW_31420).
2-Amino-3-oxo-4-phosphonooxybutyrate => 3-Amino-2-oxopropyl phosphate. 2-Amino-3-oxo-4-phosphonooxybutyrate <=> 3-Amino-2-oxopropyl phosphate + CO2 (R07406, EC 1.1.1.262). Catalysed by 4-hydroxythreonine-4-phosphate dehydrogenase: pdxA.
3-Methyl-2-oxobutanoic acid => 2-Dehydropantoate. 5,10-Methylenetetrahydrofolate + 3-Methyl-2-oxobutanoic acid + H2O <=> Tetrahydrofolate + 2-Dehydropantoate (R01226, EC 2.1.2.11). Catalysed by 3-methyl-2-oxobutanoate hydroxymethyltransferase: panB (NSDW_18140).
L-Glutamine => Carbamoyl phosphate. 2 ATP + L-Glutamine + HCO3- + H2O <=> 2 ADP + Orthophosphate + L-Glutamate + Carbamoyl phosphate (R00575, EC 6.3.5.5). Catalysed by carbamoyl-phosphate synthase large subunit: carB (NSDW_19270); carbamoyl-phosphate synthase small subunit: carA (NSDW_19280).
Carbamoyl phosphate => N-Carbamoyl-L-aspartate. Carbamoyl phosphate + L-Aspartate <=> Orthophosphate + N-Carbamoyl-L-aspartate (R01397, EC 2.1.3.2). Catalysed by aspartate carbamoyltransferase catalytic subunit: NSDW_06470.
Orotate + 5-Phospho-alpha-D-ribose 1-diphosphate => Orotidine 5'-phosphate. Orotidine 5'-phosphate + Diphosphate <=> Orotate + 5-Phospho-alpha-D-ribose 1-diphosphate (R01870, EC 2.4.2.10). Catalysed by orotate phosphoribosyltransferase: pyrE (NSDW_26770).
Orotidine 5'-phosphate => UMP. Orotidine 5'-phosphate <=> UMP + CO2 (R00965, EC 4.1.1.23). Catalysed by orotidine-5'-phosphate decarboxylase: pyrF (NSDW_17710).
(R)-Pantoate + beta-Alanine => Pantothenate. ATP + (R)-Pantoate + beta-Alanine <=> AMP + Diphosphate + Pantothenate (R02473, EC 6.3.2.1). Catalysed by pantoate--beta-alanine ligase: panC (NSDW_36810).
GTP => (8S)-3',8-Cyclo-7,8-dihydroguanosine 5'-triphosphate. GTP + S-Adenosyl-L-methionine + Reduced acceptor <=> (8S)-3',8-Cyclo-7,8-dihydroguanosine 5'-triphosphate + 5'-Deoxyadenosine + L-Methionine + Acceptor (R09394, EC 4.1.99.22). Catalysed by GTP 3',8-cyclase: moaA (NSDW_26630).
(8S)-3',8-Cyclo-7,8-dihydroguanosine 5'-triphosphate => Precursor Z. (8S)-3',8-Cyclo-7,8-dihydroguanosine 5'-triphosphate + H2O <=> Precursor Z + Diphosphate (R11372, EC 4.6.1.17). Catalysed by cyclic pyranopterin monophosphate synthase: moaC (NSDW_17940).
Molybdopterin => Adenylated molybdopterin. ATP + Molybdopterin <=> Diphosphate + Adenylated molybdopterin (R09726, EC 2.7.7.75). Catalysed by molybdopterin adenylyltransferase: moaB (NSDW_14540).
8-Amino-7-(carboxyamino)nonanoate => Dethiobiotin. 8-Amino-7-(carboxyamino)nonanoate + ATP <=> Dethiobiotin + ADP + Orthophosphate (R12934, EC 6.3.3.3). Catalysed by dethiobiotin synthetase: bioD.
gamma-L-Glutamyl-L-cysteine => Glutathione. ATP + gamma-L-Glutamyl-L-cysteine + Glycine <=> ADP + Orthophosphate + Glutathione (R00497, EC 6.3.2.3). Catalysed by glutathione synthase: gshB (NSDW_18620).
Chorismate => 4-Amino-4-deoxychorismate. Chorismate + L-Glutamine <=> 4-Amino-4-deoxychorismate + L-Glutamate (R01716, EC 2.6.1.85). Catalysed by para-aminobenzoate synthetase / 4-amino-4-deoxychorismate lyase: pabB (NSDW_33550).
4-Amino-4-deoxychorismate => 4-Aminobenzoate. 4-Amino-4-deoxychorismate <=> 4-Aminobenzoate + Pyruvate (R05553, EC 4.1.3.38). Catalysed by para-aminobenzoate synthetase / 4-amino-4-deoxychorismate lyase: pabB.
Phylloquinone => Phylloquinol. Phylloquinone + NADH + H+ <=> Phylloquinol + NAD+ (R03816, EC 1.6.5.2). Catalysed by NAD(P)H dehydrogenase (quinone): wrbA (NSDW_24620).
GTP => 7,8-Dihydroneopterin 3'-triphosphate. GTP + H2O <=> 7,8-Dihydroneopterin 3'-triphosphate + Formate (R00424, EC 3.5.4.16). Catalysed by GTP cyclohydrolase IA: folE (NSDW_11050), folE (NSDW_12660).
Menaquinone => Menaquinol. Menaquinone + H+ + NADH <=> Menaquinol + NAD+ (R02964, EC 1.6.5.2). Catalysed by NAD(P)H dehydrogenase (quinone): wrbA.
Tetrahydrofolate <=> THF-L-glutamate. ATP + Tetrahydrofolate + L-Glutamate <=> ADP + Orthophosphate + THF-L-glutamate (R00942, EC 6.3.2.17). Catalysed by dihydrofolate synthase / folylpolyglutamate synthase: NSDW_17790.
4-Amino-5-hydroxymethyl-2-methylpyrimidine => 4-Amino-2-methyl-5-(phosphooxymethyl)pyrimidine. ATP + 4-Amino-5-hydroxymethyl-2-methylpyrimidine <=> ADP + 4-Amino-2-methyl-5-(phosphooxymethyl)pyrimidine (R03471, EC 2.7.1.49). Catalysed by hydroxymethylpyrimidine/phosphomethylpyrimidine kinase: thiD.
Enzyme N6-(dihydrolipoyl)lysine <=> Enzyme N6-(lipoyl)lysine. Enzyme N6-(dihydrolipoyl)lysine + NAD+ <=> Enzyme N6-(lipoyl)lysine + NADH + H+ (R07618, EC 1.8.1.4). Catalysed by dihydrolipoyl dehydrogenase: lpdA (NSDW_07920), lpdA (NSDW_12470).
L-Methionine => S-Adenosyl-L-methionine. Orthophosphate + Diphosphate + S-Adenosyl-L-methionine <=> ATP + L-Methionine + H2O (R00177, EC 2.5.1.6). Catalysed by S-adenosylmethionine synthetase: metK (NSDW_35720).
Cob(I)alamin => Cobamide coenzyme. ATP + Cob(I)alamin <=> Triphosphate + Cobamide coenzyme (R01492, EC 2.5.1.17). Catalysed by cob(I)alamin adenosyltransferase: cobO.
3-(4-Hydroxyphenyl)pyruvate => Homogentisate. 3-(4-Hydroxyphenyl)pyruvate + Oxygen <=> Homogentisate + CO2 (R02521, EC 1.13.11.27). Catalysed by 4-hydroxyphenylpyruvate dioxygenase: hppD (NSDW_14950), hppD (NSDW_23580).
THF-polyglutamate <=> THF-polyglutamate. ATP + THF-polyglutamate(n) + L-Glutamate <=> ADP + Orthophosphate + THF-polyglutamate(n+1) (R04241, EC 6.3.2.17). Catalysed by dihydrofolate synthase / folylpolyglutamate synthase: NSDW_17790.

Other genes on the map:
folK (NSDW_02730): 2-amino-4-hydroxy-6-hydroxymethyldihydropteridine diphosphokinase [K00950; EC 2.7.6.3]

Modules complete in this genome:
Adenine ribonucleotide biosynthesis, IMP => ADP,ATP (M00049)
Pyrimidine ribonucleotide biosynthesis, UMP => UDP/UTP,CDP/CTP (M00052)
Coenzyme A biosynthesis, pantothenate => CoA (M00120)
Cobalamin biosynthesis, cobyrinate a,c-diamide => cobalamin (M00122)
Biotin biosynthesis, pimeloyl-ACP/CoA => biotin (M00123)
Lipoic acid biosynthesis, plants and bacteria, octanoyl-ACP => dihydrolipoyl-E2/H (M00881)
